One subsystem of 546.470 (emmamglass/ProbioticsAndWomensHealth), a genome-scale metabolic model of Citrobacter freundii: 9 reactions and 4 genes.
The model file names no subsystems; reactions are grouped by the subsystem or pathway that their identifiers have in BiGG, VMH, KEGG or MetaCyc, so a group may be only a fragment of its pathway.
The model names genes by KEGG entries, such as bmul:NP80_3314. These are probably homologs, not this organism's own genes.

1. rxn03603, EC 1.14.12.-
   Toluate + NADPH + O2 + H+ -> 4-Methylcyclohexa-3,5-diene-1,2-cis-diol-1-carboxylic acid + NADP  (cytosol)
   Genes: bmul:NP80_3314

2. rxn03728, EC 1.14.12.-
   o-Toluate + NADH + O2 + H+ -> 1,2-Dihydroxy-6-methylcyclohexa-3,5-dienecarboxylate + NAD  (cytosol)
   Genes: bmul:NP80_3314

3. benzoate 1,2-dioxygenase, EC 1.14.12.-
   NADH + O2 + H+ + Toluate -> 4-Methylcyclohexa-3,5-diene-1,2-cis-diol-1-carboxylic acid + NAD  (cytosol)
   Genes: bmul:NP80_3314

4. benzoate 1,2-dioxygenase, EC 1.14.12.-
   m-toluate + NADH + O2 + H+ -> 1,2-Dihydroxy-3-methylcyclohexa-3,5-dienecarboxylate + NAD  (cytosol)
   Genes: bmul:NP80_3314

5. Propanal:Nad+ Oxidoreductase (Coa-Acylating), EC 1.2.1.-, 1.2.1.87
   NAD + CoA + Propanal <-> NADH + H+ + Propionyl-CoA  (cytosol)
   Genes: cpot:FOB25_20470

6. 2-Hydroxy-5-Methyl-Cis,Cis-Muconate 2-Oxo-5-Methyl-Cis-Muconate Isomerase, EC 5.3.2.-
   2-Hydroxy-5-methyl-cis,cis-muconate <-> 2-Oxo-5-methyl-cis-muconate  (cytosol)
   Genes: cfq:C2U38_11970

7. toluene monooxygenase (pWW0), EC 1.14.15.-
   m-Xylene + NADH + O2 + H+ -> 3-methylbenzylalcohol + H2O + NAD  (cytosol)
   Genes: ag:AAA26027

8. toluene monooxygenase (pWW0), EC 1.14.15.-
   p-Xylene + NADH + O2 + H+ -> 4-Tolylcarbinol + H2O + NAD  (cytosol)
   Genes: ag:AAA26027

9. rxn03742, EC 1.14.15.-
   o-Xylene + NADH + O2 + H+ -> 2-Methylbenzyl alcohol + H2O + NAD  (cytosol)
   Genes: ag:AAA26027

Genes: bmul:NP80_3314, cpot:FOB25_20470, cfq:C2U38_11970, ag:AAA26027

Subsystem: Xylene degradation